One subsystem of AGORA2 Salmonella enterica subsp arizonae serovar 62 z4 z23, a genome-scale metabolic model of Salmonella enterica subsp arizonae serovar 62 z4 z23, version 2.01: 32 reactions and 31 genes.

1. acyl-CoA dehydrogenase (Isobutiryl-CoA), EC 1.3.8.1
   2 isobutyryl-CoA(4-) + O2 -> 2 2-Methylprop-2-enoyl-CoA + 2 H2O  (cytosol)
   Genes: SARI_RS12625
   MetaNetX MNXR428

2. 2-Methylpropanoyl-coa[c]:(acceptor) 2,3-oxidoreductase, EC 1.3.8.1, 1.3.8.7, 1.3.99.12
   FAD + isobutyryl-CoA(4-) <-> 2-Methylprop-2-enoyl-CoA + FADH2  (cytosol)
   Genes: SARI_RS12035
   MetaNetX MNXR81485

3. dihydroxy-acid dehydratase (2,3-dihydroxy-3-methylbutanoate), EC 4.2.1.9
   (R)-2,3-Dihydroxy-3-methylbutanoate -> 3-methyl-2-oxobutanoate + H2O  (cytosol)
   Genes: 41514.7.3554.peg
   MetaNetX MNXR68691

4. 3-methyl-2-oxobutanoate synthase, EC 2.3.3.13, 4.1.3.12
   3-Carboxy-3-hydroxy-4-methylpentanoate + CoA + H+ <-> 3-methyl-2-oxobutanoate + Acetyl-CoA + H2O  (cytosol)
   Genes: 41514.7.2753.peg
   MetaNetX MNXR3135

5. Valine Transaminase, EC 2.6.1.42, 2.6.1.6
   2-Oxoglutarate + L-valine <-> 3-methyl-2-oxobutanoate + L-glutamate  (cytosol)
   Genes: 41514.7.3555_18.peg
   KEGG R01214; MetaNetX MNXR96230

6. Valine-pyruvate aminotransferase, reversible, EC 2.6.1.66
   Pyruvate + L-valine <-> 3-methyl-2-oxobutanoate + L-alanine  (cytosol)
   Genes: 41514.7.3766.peg
   MetaNetX MNXR5342

7. Isoleucine Transaminase, EC 2.6.1.42
   2-Oxoglutarate + L-isoleucine <-> 3-methyl-2-oxopentanoate + L-glutamate  (cytosol)
   Genes: 41514.7.3555_18.peg
   Rhea 24804; KEGG R02199; MetaNetX MNXR96228

8. 2-oxoisovalerate dehydrogenase (acylating; 3-methyl-2-oxopentanoate), EC 1.2.1.25
   3-methyl-2-oxopentanoate + CoA + NAD+ -> 2-methylbutanoyl-CoA(4-) + CO2 + NADH  (cytosol)
   MetaNetX MNXR79602

9. (S)-2-methylbutanoyl-coa[c]:acceptor 2,3-oxidoreductase, EC 1.3.8.1, 1.3.8.7, 1.3.99.12
   2-methylbutanoyl-CoA(4-) + FAD <-> 2-methylcrotonoyl-CoA(4-) + FADH2  (cytosol)
   Genes: SARI_RS12035
   MetaNetX MNXR81481

10. (S)-2-methylbutanoyl-CoA:oxygen 2,3-oxidoreductase, EC 1.3.8.1
   2 2-methylbutanoyl-CoA(4-) + O2 -> 2 2-methylcrotonoyl-CoA(4-) + 2 H2O  (cytosol)
   Genes: SARI_RS12625
   MetaNetX MNXR79601

11. Leucine Transaminase, EC 2.6.1.42, 2.6.1.6, 2.6.1.67
   2-Oxoglutarate + L-leucine <-> 4-methyl-2-oxopentanoate + L-glutamate  (cytosol)
   Genes: 41514.7.3555_18.peg
   Rhea 18324; KEGG R01090; MetaNetX MNXR96229

12. 2-oxoisovalerate dehydrogenase (acylating; 4-methyl-2-oxopentaoate), EC 1.2.1.25
   4-methyl-2-oxopentanoate + CoA + NAD+ <-> CO2 + Isovaleryl-CoA + NADH  (cytosol)
   MetaNetX MNXR3955

13. 3 hydroxyisobutyrate dehydrogenase, EC 1.1.1.31
   3-hydroxy-2-methylpropanoate + NAD+ -> 2-methyl-3-oxopropanoate + H+ + NADH  (cytosol)
   Genes: SARI_RS02400 or SARI_RS17150
   MetaNetX MNXR2960

14. (2R,3S)-3-methylmalate:NAD+ oxidoreductase
   D-erythro-3-Methylmalate + NAD+ -> 2-Oxobutanoate + CO2 + NADH  (cytosol)
   Genes: 41514.7.2754.peg

15. (S)-2-Aceto-2-hydroxybutanoate pyruvate-lyase (carboxylating), EC 2.2.1.6
   2-Oxobutanoate + Hydroxy ethyl Thiamin diphosphate <-> (S)-2-Aceto-2-hydroxybutanoate + Thiamine diphosphate  (cytosol)
   Genes: 41514.7.2750_7.peg or 41514.7.2751_6.peg or 41514.7.3556_7.peg or 41514.7.3557_6.peg or 41514.7.3650_6.peg or 41514.7.3651_7.peg
   MetaNetX MNXR79679

16. (S)-2-Aceto-2-hydroxybutanoate isomerase, EC 1.1.1.86, 5.4.99.3
   (S)-2-Aceto-2-hydroxybutanoate <-> (R)-3-Hydroxy-3-methyl-2-oxopentanoate  (cytosol)
   Genes: SARI_RS17495
   MetaNetX MNXR76597

17. (R)-2,3-Dihydroxy-3-methylpentanoate:NADP+ oxidoreductase, EC 1.1.1.86
   (R)-2,3-Dihydroxy-3-methylpentanoate + NADP+ <-> (R)-3-Hydroxy-3-methyl-2-oxopentanoate + H+ + NADPH  (cytosol)
   Genes: SARI_RS17495
   MetaNetX MNXR83171

18. ketol-acid reductoisomerase (2-Acetolactate), EC 1.1.1.86
   (S)-2-Aceto-2-hydroxybutanoate + H+ + NADPH <-> (R)-2,3-Dihydroxy-3-methylpentanoate + NADP+  (cytosol)
   Genes: 41514.7.3551.peg

19. Dihydroxy-acid dehydratase (2,3-dihydroxy-3-methylpentanoate), EC 4.2.1.9
   (R)-2,3-Dihydroxy-3-methylpentanoate -> 3-methyl-2-oxopentanoate + H2O  (cytosol)
   Genes: 41514.7.3554.peg
   MetaNetX MNXR79704

20. pyruvatethiamin diphosphate acetaldehydetransferase, EC 2.2.1.6
   H+ + Pyruvate + Thiamine diphosphate -> CO2 + Hydroxy ethyl Thiamin diphosphate  (cytosol)
   Genes: SARI_RS02245 or ((SARI_RS13480 or SARI_RS17520 or SARI_RS18015) and (SARI_RS13485 or SARI_RS17525 or SARI_RS18010)) or SARI_RS13285
   MetaNetX MNXR73600

21. 2-Acetolactate pyruvate-lyase (carboxylating), EC 2.2.1.6
   (S)-2-Acetolactate + Thiamine diphosphate <-> Hydroxy ethyl Thiamin diphosphate + Pyruvate  (cytosol)
   Genes: 41514.7.2750_7.peg or 41514.7.2751_6.peg or 41514.7.3556_7.peg or 41514.7.3557_6.peg or 41514.7.3650_6.peg or 41514.7.3651_7.peg
   MetaNetX MNXR70454

22. Lipoamide synthase, EC 1.2.4.1
   S-Acetyldihydrolipoamide + Thiamine diphosphate -> Hydroxy ethyl Thiamin diphosphate + lipoamide  (cytosol)
   Genes: SARI_RS13285
   MetaNetX MNXR79609

23. 3-isopropylmalate dehydrogenase (EC 1.1.1.85)
   3-Carboxy-2-hydroxy-4-methylpentanoate + NAD+ <-> 3-Carboxy-4-methyl-2-oxopentanoate + H+ + NADH  (cytosol)
   Genes: 41514.7.2754.peg
   MetaNetX MNXR3132

24. 2-Oxo-4-methyl-3-carboxypentanoate decarboxylation, EC 1.1.1.85
   3-Carboxy-4-methyl-2-oxopentanoate + H+ -> 4-methyl-2-oxopentanoate + CO2  (cytosol)
   MetaNetX MNXR3962

25. 3-isopropylmalate dehydratase, EC 4.2.1.33
   3-Carboxy-2-hydroxy-4-methylpentanoate <-> 2-Isopropylmaleate + H2O  (cytosol)
   Genes: 41514.7.2755_15.peg or 41514.7.2756_16.peg
   MetaNetX MNXR3134

26. 2-isopropylmalate hydratase, EC 4.2.1.33
   2-Isopropylmaleate + H2O <-> 3-Carboxy-3-hydroxy-4-methylpentanoate  (cytosol)
   Genes: 41514.7.2755_15.peg or 41514.7.2756_16.peg
   MetaNetX MNXR3133

27. ketol-acid reductoisomerase (2,3-dihydroxy-3-methylbutanoate), EC 1.1.1.86
   (R)-2,3-Dihydroxy-3-methylbutanoate + NADP+ <-> (S)-2-Acetolactate + H+ + NADPH  (cytosol)
   Genes: 41514.7.3551.peg
   MetaNetX MNXR69294

28. (S)-2-Acetolactate isomerase, EC 5.4.99.3, 1.1.1.86
   (S)-2-Acetolactate <-> 2-Oxo-3-hydroxyisovalerate  (cytosol)
   Genes: 41514.7.3551.peg
   MetaNetX MNXR74397

29. ketol-acid reductoisomerase (2,3-dihydroxy-3-methylbutanoate), EC 1.1.1.86
   (R)-2,3-Dihydroxy-3-methylbutanoate + NADP+ <-> 2-Oxo-3-hydroxyisovalerate + H+ + NADPH  (cytosol)
   Genes: 41514.7.3551.peg
   MetaNetX MNXR74267

30. 2-Methylacetyl-CoA thiolase, EC 2.3.1.16
   2-methylacetoacetyl-CoA(4-) + CoA -> Acetyl-CoA + Propanoyl-CoA  (cytosol)
   Genes: SARI_RS17155 or SARI_RS02395
   MetaNetX MNXR342

31. Methylmalonyl Coenzyme A Decarboxylase, EC 4.1.1.9
   H+ + (S)-methylmalonyl-CoA(5-) -> CO2 + Propanoyl-CoA  (cytosol)
   Genes: SARI_RS21440
   MetaNetX MNXR74464

32. methylmalonate-semialdehyde dehydrogenase (propanol), EC 1.2.1.27
   CoA + NAD+ + Propanal -> H+ + NADH + Propanoyl-CoA  (cytosol)
   Genes: SARI_RS03935
   MetaNetX MNXR3606

Genes: SARI_RS17495, SARI_RS12035, 41514.7.2753.peg, 41514.7.2750_7.peg, 41514.7.2751_6.peg, 41514.7.3556_7.peg, 41514.7.3557_6.peg, 41514.7.3650_6.peg, 41514.7.3651_7.peg, SARI_RS02245, SARI_RS13480, SARI_RS17520, SARI_RS18015, SARI_RS13485, SARI_RS17525, SARI_RS18010, SARI_RS13285, SARI_RS12625, 41514.7.3551.peg, 41514.7.3554.peg, SARI_RS02400, SARI_RS17150, 41514.7.3555_18.peg, 41514.7.2754.peg, 41514.7.2755_15.peg, 41514.7.2756_16.peg, SARI_RS17155, SARI_RS02395, SARI_RS21440, SARI_RS03935, 41514.7.3766.peg

Subsystem: Valine, leucine, and isoleucine metabolism